A KEGG organism pathway
Organism: Nitrospirillum viridazoti (Prokaryotes > Bacteria > Alphaproteobacteria > Nitrospirillum)
The steps and any description are KEGG's general ones. This genome's genes are matched to them by orthology.

## Reaction sequence 1
(1) D-Fructose 6-phosphate => D-Glucosamine 6-phosphate. L-Glutamine + D-Fructose 6-phosphate <=> L-Glutamate + D-Glucosamine 6-phosphate (R00768, EC 2.6.1.16). Catalysed by glutamine---fructose-6-phosphate transaminase (isomerizing): Y958_02515, Y958_05080, Y958_30045.
(2) D-Glucosamine 6-phosphate => alpha-D-Glucosamine 1-phosphate. alpha-D-Glucosamine 1-phosphate <=> D-Glucosamine 6-phosphate (R02060, EC 5.4.2.10). Catalysed by phosphoglucosamine mutase: Y958_09460.
(3) alpha-D-Glucosamine 1-phosphate => N-Acetyl-alpha-D-glucosamine 1-phosphate. Acetyl-CoA + alpha-D-Glucosamine 1-phosphate <=> CoA + N-Acetyl-alpha-D-glucosamine 1-phosphate (R05332, EC 2.3.1.157). Catalysed by bifunctional UDP-N-acetylglucosamine pyrophosphorylase / glucosamine-1-phosphate N-acetyltransferase: glmU (Y958_18520).
(4) N-Acetyl-alpha-D-glucosamine 1-phosphate => UDP-N-acetyl-alpha-D-glucosamine. UTP + N-Acetyl-alpha-D-glucosamine 1-phosphate <=> Diphosphate + UDP-N-acetyl-alpha-D-glucosamine (R00416, EC 2.7.7.23). Catalysed by bifunctional UDP-N-acetylglucosamine pyrophosphorylase / glucosamine-1-phosphate N-acetyltransferase: glmU.
(5) UDP-N-acetyl-alpha-D-glucosamine => UDP-N-acetyl-3-(1-carboxyvinyl)-D-glucosamine. Phosphoenolpyruvate + UDP-N-acetyl-alpha-D-glucosamine <=> UDP-N-acetyl-3-(1-carboxyvinyl)-D-glucosamine + Orthophosphate (R00660, EC 2.5.1.7). Catalysed by UDP-N-acetylglucosamine 1-carboxyvinyltransferase: murA (Y958_20790), murA (Y958_27270).
(6) UDP-N-acetyl-3-(1-carboxyvinyl)-D-glucosamine => UDP-N-acetylmuramate. UDP-N-acetylmuramate + NAD+ <=> UDP-N-acetyl-3-(1-carboxyvinyl)-D-glucosamine + NADH + H+ (R03191, EC 1.3.1.98). Catalysed by UDP-N-acetylmuramate dehydrogenase: Y958_10025. Alternatively: UDP-N-acetylmuramate + NADP+ <=> UDP-N-acetyl-3-(1-carboxyvinyl)-D-glucosamine + NADPH + H+ (R03192, EC 1.3.1.98). Catalysed by UDP-N-acetylmuramate dehydrogenase: Y958_10025.

## Reaction sequence 2
(1) D-Fructose 6-phosphate <=> D-Mannose 6-phosphate. D-Mannose 6-phosphate <=> D-Fructose 6-phosphate (R00772, EC 5.3.1.8). Catalysed by mannose-1-phosphate guanylyltransferase / mannose-6-phosphate isomerase: Y958_16310, Y958_17860, Y958_27980; mannose-6-phosphate isomerase: Y958_04420, Y958_28715.
(2) D-Mannose 6-phosphate <=> D-Mannose 1-phosphate (R01818, EC 5.4.2.8). Catalysed by phosphomannomutase: Y958_07330.
(3) D-Mannose 1-phosphate => GDP-mannose. GTP + D-Mannose 1-phosphate <=> Diphosphate + GDP-mannose (R00885, EC 2.7.7.13). Catalysed by mannose-1-phosphate guanylyltransferase / mannose-6-phosphate isomerase: Y958_16310, Y958_17860, Y958_27980.
(4) GDP-mannose => GDP-4-dehydro-6-deoxy-D-mannose. GDP-mannose <=> GDP-4-dehydro-6-deoxy-D-mannose + H2O (R00888, EC 4.2.1.47). Catalysed by GDPmannose 4,6-dehydratase: gmd (Y958_16235).
(5) GDP-4-dehydro-6-deoxy-D-mannose => GDP-4-amino-4,6-dideoxy-alpha-D-mannose. GDP-4-amino-4,6-dideoxy-alpha-D-mannose + 2-Oxoglutarate <=> GDP-4-dehydro-6-deoxy-D-mannose + L-Glutamate (R10460, EC 2.6.1.102). Catalysed by perosamine synthetase: Y958_05520, Y958_27295.

## Reaction sequence 3
(1) D-Glucose 1-phosphate => dTDP-glucose. dTTP + D-Glucose 1-phosphate <=> Diphosphate + dTDP-glucose (R02328, EC 2.7.7.24). Catalysed by glucose-1-phosphate thymidylyltransferase: rfbA (Y958_22885).
(2) dTDP-glucose => dTDP-4-oxo-6-deoxy-D-glucose. dTDP-glucose <=> dTDP-4-oxo-6-deoxy-D-glucose + H2O (R06513, EC 4.2.1.46). Catalysed by dTDP-glucose 4,6-dehydratase: rfbB (Y958_22875).
(3) dTDP-4-oxo-6-deoxy-D-glucose <=> dTDP-4-dehydro-beta-L-rhamnose (R06514, EC 5.1.3.13). Catalysed by dTDP-4-dehydrorhamnose 3,5-epimerase: rfbC (Y958_14090).
(4) dTDP-4-dehydro-beta-L-rhamnose => dTDP-L-rhamnose. dTDP-L-rhamnose + NADP+ <=> dTDP-4-dehydro-beta-L-rhamnose + NADPH + H+ (R02777, EC 1.1.1.133). Catalysed by dTDP-4-dehydrorhamnose reductase: rfbD (Y958_22880).

## Reaction sequence 4
(1) UDP-glucose => UDP-glucuronate. UDP-glucose + H2O + 2 NAD+ <=> UDP-glucuronate + 2 NADH + 2 H+ (R00286, EC 1.1.1.22). Catalysed by UDPglucose 6-dehydrogenase: Y958_07325.
(2) UDP-glucuronate <=> UDP-D-galacturonate (R01385, EC 5.1.3.6). Catalysed by UDP-glucuronate 4-epimerase: Y958_27755.

## Reaction sequence 5 (genes listed for only part of it)
(1) Sedoheptulose 7-phosphate <=> D-glycero-beta-D-manno-Heptose 7-phosphate (R05645, EC 5.3.1.28). Catalysed by D-sedoheptulose 7-phosphate isomerase: Y958_28055.
(2) D-glycero-beta-D-manno-Heptose 7-phosphate => D-glycero-beta-D-manno-Heptose 1,7-bisphosphate. ATP + D-glycero-beta-D-manno-Heptose 7-phosphate <=> ADP + D-glycero-beta-D-manno-Heptose 1,7-bisphosphate (R05646, EC 2.7.1.167). Catalysed by D-beta-D-heptose 7-phosphate kinase / D-beta-D-heptose 1-phosphate adenosyltransferase: Y958_28115, Y958_29415.
(3) D-glycero-beta-D-manno-Heptose 1,7-bisphosphate => D-glycero-beta-D-manno-Heptose 1-phosphate. Reaction R05647. No gene is listed for this step.
(4) D-glycero-beta-D-manno-Heptose 1-phosphate => ADP-D-glycero-beta-D-manno-heptose. ATP + D-glycero-beta-D-manno-Heptose 1-phosphate <=> Diphosphate + ADP-D-glycero-beta-D-manno-heptose (R05644, EC 2.7.7.70). Catalysed by D-beta-D-heptose 7-phosphate kinase / D-beta-D-heptose 1-phosphate adenosyltransferase: Y958_28115, Y958_29415.
(5) ADP-D-glycero-beta-D-manno-heptose <=> ADP-L-glycero-beta-D-manno-heptose (R05176, EC 5.1.3.20). Catalysed by ADP-L-glycero-D-manno-heptose 6-epimerase: rfaD (Y958_28110), rfaD (Y958_29410).

## Reaction sequence 6 (genes listed for only part of it)
(1) D-Ribulose 5-phosphate => D-Arabinose 5-phosphate. D-Arabinose 5-phosphate <=> D-Ribulose 5-phosphate (R01530, EC 5.3.1.13). Catalysed by arabinose-5-phosphate isomerase: Y958_21905.
(2) D-Arabinose 5-phosphate => 3-Deoxy-D-manno-octulosonate 8-phosphate. 3-Deoxy-D-manno-octulosonate 8-phosphate + Orthophosphate <=> Phosphoenolpyruvate + D-Arabinose 5-phosphate + H2O (R03254, EC 2.5.1.55). Catalysed by 2-dehydro-3-deoxyphosphooctonate aldolase (KDO 8-P synthase): Y958_07935.
(3) 3-Deoxy-D-manno-octulosonate 8-phosphate => 3-Deoxy-D-manno-octulosonate. Reaction R03350. No gene is listed for this step.
(4) 3-Deoxy-D-manno-octulosonate => CMP-3-deoxy-D-manno-octulosonate. CTP + 3-Deoxy-D-manno-octulosonate <=> Diphosphate + CMP-3-deoxy-D-manno-octulosonate (R03351, EC 2.7.7.38). Catalysed by 3-deoxy-manno-octulosonate cytidylyltransferase (CMP-KDO synthetase): Y958_01805.

## Reaction sequence 7 (genes listed for only part of it)
(1) 1,6-Anhydro-N-acetyl-beta-muramate => N-Acetylmuramic acid 6-phosphate. ATP + 1,6-Anhydro-N-acetyl-beta-muramate + H2O <=> ADP + N-Acetylmuramic acid 6-phosphate (R12755, EC 2.7.1.170). Catalysed by anhydro-N-acetylmuramic acid kinase: Y958_27250.
(2) N-Acetylmuramic acid 6-phosphate => N-Acetylmuramate. Reaction R11785. No gene is listed for this step.
(3) N-Acetylmuramate => N-Acetylmuramic acid alpha-1-phosphate. N-Acetylmuramate + ATP <=> N-Acetylmuramic acid alpha-1-phosphate + ADP (R11024, EC 2.7.1.221). Catalysed by N-acetylmuramate 1-kinase: Y958_13370.
(4) N-Acetylmuramic acid alpha-1-phosphate => UDP-N-acetylmuramate. N-Acetylmuramic acid alpha-1-phosphate + UTP <=> UDP-N-acetylmuramate + Diphosphate (R11025, EC 2.7.7.99). Catalysed by N-acetyl-alpha-D-muramate 1-phosphate uridylyltransferase: Y958_13375.

## Reaction sequence 8 (genes listed for only part of it)
(1) alpha-D-Glucose => alpha-D-Glucose 6-phosphate. ATP + alpha-D-Glucose <=> ADP + alpha-D-Glucose 6-phosphate (R01786, EC 2.7.1.2). Catalysed by glucokinase: Y958_09835.
(2) alpha-D-Glucose 6-phosphate => D-Glucose 1-phosphate. Reaction R00959. No gene is listed for this step.
(3) D-Glucose 1-phosphate => UDP-glucose. UTP + D-Glucose 1-phosphate <=> Diphosphate + UDP-glucose (R00289, EC 2.7.7.9). Catalysed by UTP--glucose-1-phosphate uridylyltransferase: galU (Y958_07320).

## Reaction sequence 9 (genes listed for only part of it)
(1) Sedoheptulose 7-phosphate <=> D-glycero-alpha-D-manno-Heptose 7-phosphate (R09769, EC 5.3.1.28). Catalysed by D-sedoheptulose 7-phosphate isomerase: Y958_28055.
(2) D-glycero-alpha-D-manno-Heptose 7-phosphate => D-glycero-alpha-D-manno-Heptose 1,7-bisphosphate. D-glycero-alpha-D-manno-Heptose 7-phosphate + ATP <=> D-glycero-alpha-D-manno-Heptose 1,7-bisphosphate + ADP (R09770, EC 2.7.1.168). Catalysed by D-glycero-alpha-D-manno-heptose-7-phosphate kinase: Y958_28035.
(3) D-glycero-alpha-D-manno-Heptose 1,7-bisphosphate => D-glycero-alpha-D-manno-Heptose 1-phosphate. Reaction R09771. No gene is listed for this step.
(4) D-glycero-alpha-D-manno-Heptose 1-phosphate => GDP-D-glycero-alpha-D-manno-heptose. Reaction R09772. No gene is listed for this step.

## Further reactions
  UDP-N-acetyl-alpha-D-glucosamine => UDP-2-acetamido-2,6-dideoxy-beta-L-arabino-hexos-4-ulose. UDP-N-acetyl-alpha-D-glucosamine <=> UDP-2-acetamido-2,6-dideoxy-beta-L-arabino-hexos-4-ulose + H2O (R09697, EC 4.2.1.115). Catalysed by UDP-N-acetylglucosamine 4,6-dehydratase: pseB (Y958_21720).
  UDP-D-xylose <=> UDP-L-arabinose. UDP-L-arabinose <=> UDP-D-xylose (R01473, EC 5.1.3.5). Catalysed by UDP-arabinose 4-epimerase: galE (Y958_16220).
  N-Acetyl-D-glucosamine => N-Acetyl-D-glucosamine 6-phosphate. ATP + N-Acetyl-D-glucosamine <=> ADP + N-Acetyl-D-glucosamine 6-phosphate (R01201, EC 2.7.1.59). Catalysed by N-acetylglucosamine kinase: Y958_10730.
  GDP-4-dehydro-6-deoxy-D-mannose => GDP-L-fucose. GDP-L-fucose + NADP+ <=> GDP-4-dehydro-6-deoxy-D-mannose + NADPH + H+ (R05692, EC 1.1.1.271). Catalysed by GDP-L-fucose synthase: Y958_16240.
  UDP-glucose <=> UDP-alpha-D-galactose (R00291, EC 5.1.3.2). Catalysed by UDP-glucose 4-epimerase: Y958_04560, Y958_28025, Y958_28060.
  D-Glucose 1-phosphate => ADP-glucose. ATP + D-Glucose 1-phosphate <=> Diphosphate + ADP-glucose (R00948, EC 2.7.7.27). Catalysed by glucose-1-phosphate adenylyltransferase: glgC (Y958_18615).
  alpha-D-Glucose 6-phosphate <=> D-Fructose 6-phosphate (R13199, EC 5.3.1.9). Catalysed by glucose-6-phosphate isomerase: Y958_03350.
  N-Acetyl-D-glucosamine => N-Acetyl-alpha-D-glucosamine 1-phosphate. N-Acetyl-D-glucosamine + ATP <=> N-Acetyl-alpha-D-glucosamine 1-phosphate + ADP (R08968, EC 2.7.1.162, 2.7.1.-). Catalysed by N-acetylmuramate 1-kinase: Y958_13370.
  D-Fructose => D-Fructose 6-phosphate. ATP + D-Fructose <=> ADP + D-Fructose 6-phosphate (R00760, EC 2.7.1.4). Catalysed by fructokinase: Y958_05875, Y958_28835, Y958_28860, Y958_30060.

The pathway described above: Biosynthesis of nucleotide sugars - Nitrospirillum viridazoti
KEGG pathway nao01250
Class: Pathway map

## Modules complete in this genome
  dTDP-L-Rha biosynthesis, Glc-1P => dTDP-L-Rha (M00793)
  UDP-GlcNAc biosynthesis, prokaryotes, Fru-6P => UDP-GlcNAc (M00909)
  UDP-MurNAc biosynthesis, Fru-6P => UDP-MurNAc (M00995)
  GDP-L-Fuc biosynthesis, GDP-Man => GDP-L-Fuc (M01016)
  UDP-GlcA/GalA biosynthesis, UDP-Glc => UDP-GlcA => UDP-GalA (M00999)
  GDP-D-Rha4N biosynthesis, Fru-6P => GDP-D-Rha4N (M01006)
  GDP-Man biosynthesis, Fru-6P => GDP-Man (M01000)
